Gut microbiome atlas model msp_1783: Fatty Acid Degradation
Organism: Fusobacterium periodonticum (metagenomic species pangenome msp_1783)
11 reactions.
The model file names no subsystems; reactions are grouped by the subsystem or pathway that their identifiers have in BiGG, VMH, KEGG or MetaCyc, so a group may be only a fragment of its pathway.

- CoA + Acetoacetyl-CoA => 2 Acetyl-CoA in the cytosol. Acetyl-CoA:acetyl-CoA C-acetyltransferase (EC 2.3.1.16, 2.3.1.9), no gene assigned.
- FADH2 + (2E)-Hexadecenoyl-CoA => FAD + Palmitoyl-CoA in the cytosol. Palmitoyl-CoA:oxygen 2-oxidoreductase (EC 1.3.3.6, 1.3.99.3, 1.3.99.13, 1.3.99.-), no gene assigned.
- (S)-3-Hydroxybutyryl-CoA <=> H2O + Crotonyl-CoA in the cytosol. (S)-3-Hydroxybutanoyl-CoA hydro-lyase (EC 4.2.1.17), no gene assigned.
- Crotonyl-CoA + FADH2 => FAD + Butyryl-CoA in the cytosol. Butanoyl-CoA:oxygen 2-oxidoreductase (EC 1.3.3.6, 1.3.99.2, 1.3.99.3, 1.3.99.-), no gene assigned.
- FADH2 + (2E)-Octenoyl-CoA => FAD + Octanoyl-CoA in the cytosol. Octanoyl-CoA:oxygen 2-oxidoreductase (EC 1.3.3.6, 1.3.99.3, 1.3.99.13, 1.3.99.-), no gene assigned.
- FADH2 + (2E)-Dodecenoyl-CoA => FAD + Lauroyl-CoA in the cytosol. Lauroyl-CoA:(acceptor) 2,3-oxidoreductase (EC 1.3.3.6, 1.3.99.3, 1.3.99.13, 1.3.99.-), no gene assigned.
- FADH2 + (2E)-Tetradecenoyl-CoA => FAD + Myristoyl-CoA in the cytosol. Tetradecanoyl-CoA:(acceptor) 2,3-oxidoreductase (EC 1.3.3.6, 1.3.99.3, 1.3.99.13, 1.3.99.-), no gene assigned.
- FADH2 + (2E)-Hexenoyl-CoA => FAD + Hexanoyl-CoA in the cytosol. Hexanoyl-CoA:(acceptor) 2,3-oxidoreductase (EC 1.3.3.6, 1.3.99.2, 1.3.99.3, 1.3.99.13, 1.3.99.-), no gene assigned.
- FADH2 + (2E)-Decenoyl-CoA => FAD + Decanoyl-CoA in the cytosol. Decanoyl-CoA:(acceptor) 2,3-oxidoreductase (EC 1.3.3.6, 1.3.99.3, 1.3.99.13, 1.3.99.-), no gene assigned.
- NADH + H+ + RCHO => NAD + 1-Alcohol in the cytosol. primary_alcohol:NAD+ oxidoreductase (EC 1.1.1.1, 1.1.1.71), no gene assigned.
- NAD + Reduced rubredoxin <=> NADH + H+ + Oxidized rubredoxin in the cytosol. Rubredoxin:NAD+ oxidoreductase (EC 1.18.1.1, 1.18.1.4), no gene assigned.